One subsystem of 1430899.3 (emmamglass/ProbioticsAndWomensHealth), a genome-scale metabolic model of Listeria fleischmannii 1991: 9 reactions and 5 genes.
The model file names no subsystems; reactions are grouped by the subsystem or pathway that their identifiers have in BiGG, VMH, KEGG or MetaCyc, so a group may be only a fragment of its pathway.
Identifiers like lmh:LMHCC_1987 are KEGG genes, often of other species, which seem to stand in for this genome's matching genes.

1. rxn03706, EC 1.13.11.2
   4-Chlorocatechol + O2 => 5-Chloro-2-hydroxymuconic semialdehyde + H+  (cytosol)
   Genes: lmh:LMHCC_1987

2. 4-carboxymethylenebut-2-en-4-olide lactonohydrolase, EC 3.1.1.45
   trans-4-Carboxymethylenebut-2-en-4-olide + H2O <=> Maleylacetate + H+  (cytosol)
   Genes: llu:AKJ09_01258

3. 4-Carboxymethylenebut-2-en-4-olide lactonohydrolase, EC 3.1.1.45
   4-Carboxymethylenebut-2-en-4-olide + H2O <=> H+ + Maleylacetate  (cytosol)
   Genes: llu:AKJ09_01258

4. 4-carboxymethylenebut-2-en-4-olide lactonohydrolase, EC 3.1.1.45
   2,5-Dichloro-carboxymethylenebut-2-en-4-olide + H2O => 2,5-Dichloro-4-oxohex-2-enedioate + H+  (cytosol)
   Genes: llu:AKJ09_01258

5. 2,3,5-trichlorodienelactone lactonohydrolase, EC 3.1.1.45
   2,3,5-Trichlorodienelactone + H2O => 2,3,5-Trichloromaleylacetate + H+  (cytosol)
   Genes: llu:AKJ09_01258

6. Protoanemonin lactonohydrolase, EC 3.1.1.45
   Protoanemonin + H2O <=> cis-Acetylacrylate + H+  (cytosol)
   Genes: llu:AKJ09_01258

7. rxn03560, EC 1.13.11.-, 1.13.11.66
   O2 + Quinol => 4-Hydroxymuconic semialdehyde + H+  (cytosol)
   Genes: sphm:G432_21695

8. 26DICHDIOX-RXN, EC 1.13.11.-
   2,6-Dichlorohydroquinone + H2O + O2 <=> 2-Chloromaleylacetate + 2 H+ + Cl-  (cytosol)
   Genes: pig:EGT29_02090

9. Chloroacetic acid halidohydrolase, EC 3.8.1.2, 3.8.1.3
   Chloroacetic acid + H2O <=> H+ + Cl- + Glycolate  (cytosol)
   Genes: bson:S101395_04817

Subsystem: Chlorocyclohexane and chlorobenzene degradation